MetaCyc:pyrimidine ribonucleosides salvage I in Arabidopsis thaliana
Subsystem of Model Exported from COBRA Toolbox (emilpaulitz/PCM), a genome-scale metabolic model of Arabidopsis thaliana. It holds 3 reactions and 2 genes.

- Adenosine 5-triphosphate + Cytidine => Adenosine 5-diphosphate + Cytidine 5-monophosphate + H+, proton in the chloroplast. ATP:cytidine 5'-phosphotransferase (EC 2.7.1.213, 2.7.1.48), encoded by UKL2 [At3g27190] or UK/UPRT1 [At5g40870]. Imported from aragem model, gpr from Uniprot
- H2O, water + H+, proton + Cytidine => Ammonia + Uridine in the chloroplast. cytidine aminohydrolase (EC 3.5.4.5), no gene assigned. Evidence and GPR from Uniprot or BRENDA
- Adenosine 5-triphosphate + Uridine => Adenosine 5-diphosphate + H+, proton + Uridine 5-phosphate in the chloroplast. ATP:uridine 5'-phosphotransferase (EC 2.7.1.213, 2.7.1.48), encoded by UKL2 [At3g27190] or UK/UPRT1 [At5g40870]. Imported from aragem model, gpr from Uniprot

Genes: UKL2, UK/UPRT1